One subsystem of AGORA 1.03 Streptococcus sp. I-P16, a genome-scale metabolic model of Streptococcus sp. I-P16: 13 reactions.

- chorismate → 4-hydroxybenzoate + pyruvate in the cytosol. Chorismate pyruvate lyase (EC 4.1.3.40), no gene assigned.
- 4-hydroxybenzoate + all-trans-Octaprenyl diphosphate → 3-Octaprenyl-4-hydroxybenzoate + Diphosphate in the cytosol. Hydroxybenzoate octaprenyltransferase (EC 2.5.1.39), no gene assigned.
- 3-Octaprenyl-4-hydroxybenzoate + H+ → 2-Octaprenylphenol + CO2 in the cytosol. Octaprenyl-hydroxybenzoate decarboxylase (EC 4.1.1.98), no gene assigned.
- 2-Octaprenylphenol + 2 ATP + 3 H2O + NAD+ → 2-Octaprenyl-6-hydroxyphenol + 2 ADP + 3 H+ + NADH + 2 phosphate in the cytosol. 2-Octaprenylphenol hydroxylase (anaerobic), no gene assigned.
- 2-Octaprenyl-6-hydroxyphenol + S-Adenosyl-L-methionine → 2-Octaprenyl-6-methoxyphenol + S-Adenosyl-L-homocysteine + H+ in the cytosol. 2-octaprenyl-6-hydroxyphenol methylase (EC 2.1.1.222), no gene assigned.
- 2-Octaprenyl-6-methoxyphenol + 2 ATP + 3 H2O + NAD+ → 2-Octaprenyl-6-methoxy-1,4-benzoquinol + 2 ADP + 3 H+ + NADH + 2 phosphate in the cytosol. 2-octaprenyl-6-methoxyphenol hydroxylase (anaerobic), no gene assigned.
- 2-Octaprenyl-6-methoxy-1,4-benzoquinol + S-Adenosyl-L-methionine → 2-Octaprenyl-3-methyl-6-methoxy- 1,4-benzoquinol + S-Adenosyl-L-homocysteine + H+ in the cytosol. 2-Octaprenyl-6-methoxy-benzoquinol methylase (EC 2.1.1.201), no gene assigned.
- 2-Octaprenyl-3-methyl-6-methoxy- 1,4-benzoquinol + 2 ATP + 3 H2O + NAD+ → 2-Octaprenyl-3-methyl-5-hydroxy-6-methoxy-1,4-benzoquinol + 2 ADP + 3 H+ + NADH + 2 phosphate in the cytosol. 2-Octaprenyl-3-methyl-6-methoxy-1,4-benzoquinol hydroxylase (anaerobic), no gene assigned.
- 2-Octaprenyl-3-methyl-5-hydroxy-6-methoxy-1,4-benzoquinol + S-Adenosyl-L-methionine → S-Adenosyl-L-homocysteine + H+ + Ubiquinol-8 in the cytosol. 3-Dimethylubiquinonol 3-methyltransferase (EC 2.1.1.64), no gene assigned.
- S-Adenosyl-L-homocysteine + H+ + Menaquinone 7 → 2-Demethylmenaquinone 7 + S-Adenosyl-L-methionine in the cytosol. S-adenosylmethione:2-demthylmenaquinone methyltransferase (menaquinone 7), reversed, no gene assigned.
- 2-Demethylmenaquinone 7 + CO2 + NADH + Diphosphate → 1,4-Dihydroxy-2-naphthoate + all-trans-Heptaprenyl diphosphate + NAD+ in the cytosol. 1,4-dihydroxy-2-naphthoate polyprenyltransferase, no gene assigned.
- 1,4-Dihydroxy-2-naphthoate + H+ + all-trans-Octaprenyl diphosphate → 2-Demethylmenaquinol 8 + CO2 + Diphosphate in the cytosol. 1,4-dihydroxy-2-naphthoate octaprenyltransferase (EC 2.5.1.74), no gene assigned.
- 2-Demethylmenaquinone 8 + S-Adenosyl-L-methionine ⇌ S-Adenosyl-L-homocysteine + H+ + Menaquinone 8 in the cytosol. S-adenosylmethione:2-demthylmenaquinone methyltransferase (menaquinone 8), no gene assigned.

Subsystem: Ubiquinone and other terpenoid-quinone biosynthesis